AGORA2 Cutibacterium acnes HL056PA1: Zeatin biosynthesis
Organism: Cutibacterium acnes HL056PA1
3 reactions and 3 genes.

1. 2-Isopentenyl-diphosphate:ATP delta2-isopentenyltransferase (2IPDPIPT)
   ATP + Dimethylallyl diphosphate + H+ <-> Isopentenyladenosine-5-triphosphate + Diphosphate  (cytosol)
   Genes: WP_002517047.1 or HMPREF9617_RS08530

2. O-Acetyl-L-serine acetate-lyase (adding N6-substituted adenine) (ASAL)
   O-Acetyl-L-serine + trans-Zeatin <-> Acetate + H+ + Lupinate  (cytosol)
   Genes: WP_002515322.1

3. 2-Isopentenyl-diphosphate:ADP delta2-isopentenyltransferase (IPDPIPT)
   ADP + Dimethylallyl diphosphate + H+ <-> Isopnetenyladenosine-5-diphosphate + Diphosphate  (cytosol)
   Genes: WP_002517047.1 or HMPREF9617_RS08530